Biosynthesis of cofactors - Pseudomonas poae (part 2 of 2)
KEGG pathway ppz01240
Organism: Pseudomonas poae (Prokaryotes > Bacteria > other Gammaproteobacteria > Pseudomonas)
Derived from the reference map by orthology, which does not show that the pathway is active here.

## Lipoic acid biosynthesis, plants and bacteria, octanoyl-ACP => dihydrolipoyl-E2/H (module M00881, complete in this genome)
2) [Lipoyl-carrier protein E2]-N6-octanoyl-L-lysine => Enzyme N6-(dihydrolipoyl)lysine. [Lipoyl-carrier protein E2]-N6-octanoyl-L-lysine + [Fe-S] cluster scaffold protein carrying a [4Fe-4S]2+ cluster + 2 S-Adenosyl-L-methionine + 2 Reduced [2Fe-2S] ferredoxin + 8 H+ <=> Enzyme N6-(dihydrolipoyl)lysine + [Fe-S] cluster scaffold protein + 2 Hydrogen sulfide + 4 Fe2+ + 2 L-Methionine + 2 5'-Deoxyadenosine + 2 Oxidized [2Fe-2S] ferredoxin (R12423, EC 2.8.1.8). Catalysed by lipoyl synthase: H045_17475.
3) From the substrate of step 1: Octanoyl-[acp] => [Glycine cleavage system H]-N6-octanoyl-L-lysine. Octanoyl-[acp] + Glycine cleavage system H <=> [Glycine cleavage system H]-N6-octanoyl-L-lysine + Acyl-carrier protein (R12428, EC 2.3.1.181). Catalysed by lipoyl(octanoyl) transferase: H045_17480.
4) [Glycine cleavage system H]-N6-octanoyl-L-lysine => Dihydrolipoylprotein. [Glycine cleavage system H]-N6-octanoyl-L-lysine + [Fe-S] cluster scaffold protein carrying a [4Fe-4S]2+ cluster + 2 S-Adenosyl-L-methionine + 2 Reduced [2Fe-2S] ferredoxin + 8 H+ <=> Dihydrolipoylprotein + [Fe-S] cluster scaffold protein + 2 Hydrogen sulfide + 4 Fe2+ + 2 L-Methionine + 2 5'-Deoxyadenosine + 2 Oxidized [2Fe-2S] ferredoxin (R12424, EC 2.8.1.8). Catalysed by lipoyl synthase: H045_17475.

## Glutathione biosynthesis, glutamate => glutathione (module M00118, complete in this genome)
1) L-Glutamate => gamma-L-Glutamyl-L-cysteine. ATP + L-Glutamate + L-Cysteine <=> ADP + Orthophosphate + gamma-L-Glutamyl-L-cysteine (R00894, EC 6.3.2.2). Catalysed by glutamate---cysteine ligase: H045_22170.
2) gamma-L-Glutamyl-L-cysteine => Glutathione. ATP + gamma-L-Glutamyl-L-cysteine + Glycine <=> ADP + Orthophosphate + Glutathione (R00497, EC 6.3.2.3). Catalysed by glutathione synthase: H045_19190.

## Cobalamin biosynthesis, aerobic, uroporphyrinogen III => precorrin 2 => cobyrinate a,c-diamide (module M00925, partly present)
1) Uroporphyrinogen III => Precorrin 2. Reaction R03194 (H045_11170, H045_13955, H045_19965), as in step 6 of module M00846.
2) Precorrin 2 => Precorrin 3A. S-Adenosyl-L-methionine + Precorrin 2 <=> S-Adenosyl-L-homocysteine + Precorrin 3A + H+ (R03948, EC 2.1.1.130). Catalysed by precorrin-2/cobalt-factor-2 C20-methyltransferase: H045_23820.
3) Precorrin 3A => Precorrin 3B. Precorrin 3A + Oxygen + NADH + H+ <=> Precorrin 3B + NAD+ + H2O (R05217, EC 1.14.13.83). Catalysed by precorrin-3B synthase: H045_23810.
4) Precorrin 3B => Precorrin 4. S-Adenosyl-L-methionine + Precorrin 3B <=> S-Adenosyl-L-homocysteine + Precorrin 4 (R05180, EC 2.1.1.131). Catalysed by cobalt-precorrin 5A hydrolase / cobalt-factor III methyltransferase / precorrin-3B C17-methyltransferase: H045_23825.
5) Precorrin 4 => Precorrin 5. S-Adenosyl-L-methionine + Precorrin 4 <=> S-Adenosyl-L-homocysteine + Precorrin 5 (R05181, EC 2.1.1.133). Catalysed by precorrin-4/cobalt-precorrin-4 C11-methyltransferase: H045_06990.
6) Precorrin 5 => Precorrin 6X. Precorrin 6X + Acetate + S-Adenosyl-L-homocysteine <=> Precorrin 5 + S-Adenosyl-L-methionine + H2O (R05219, EC 2.1.1.152). Catalysed by precorrin-6A synthase: H045_07065.
7) Precorrin 6X => Precorrin 6Y. Precorrin 6Y + NADP+ <=> Precorrin 6X + NADPH + H+ (R05150, EC 1.3.1.54). Catalysed by precorrin-6A/cobalt-precorrin-6A reductase: H045_23800.
8) Precorrin 6Y => Precorrin 8X. 2 S-Adenosyl-L-methionine + Precorrin 6Y <=> 2 S-Adenosyl-L-homocysteine + Precorrin 8X + CO2 (R05149, EC 2.1.1.132). Catalysed by precorrin-6B C5,15-methyltransferase / cobalt-precorrin-6B C5,C15-methyltransferase: H045_23805.
9) Precorrin 8X <=> Hydrogenobyrinate (R05177, EC 5.4.99.61). Catalysed by precorrin-8X/cobalt-precorrin-8 methylmutase: cobH (H045_23815).
10) Hydrogenobyrinate => Hydrogenobyrinate a,c diamide. Hydrogenobyrinate + 2 L-Glutamine + 2 ATP + 2 H2O <=> Hydrogenobyrinate a,c diamide + 2 Orthophosphate + 2 L-Glutamate + 2 ADP (R05224, EC 6.3.5.9). Catalysed by cobyrinic acid a,c-diamide synthase: H045_13370.
11) Hydrogenobyrinate a,c diamide => Cob(II)yrinate a,c diamide. Hydrogenobyrinate a,c diamide + Cobalt ion + ATP + H2O <=> Cob(II)yrinate a,c diamide + Orthophosphate + ADP + H+ (R05227, EC 6.6.1.2). Catalysed by cobaltochelatase CobN: cobN (H045_07020).

## Cobalamin biosynthesis, anaerobic, uroporphyrinogen III => sirohydrochlorin => cobyrinate a,c-diamide (module M00924, partly present)
1) Uroporphyrinogen III => Precorrin 2. Reaction R03194 (H045_11170, H045_13955, H045_19965), as in step 6 of module M00846.
2) Precorrin 2 => Sirohydrochlorin. Reaction R03947 (H045_11170), as in step 7 of module M00846.
3) Sirohydrochlorin => Cobalt-sirohydrochlorin. Reaction R05807. No gene is listed for this step.
4) Cobalt-sirohydrochlorin => Cobalt-factor III. Cobalt-sirohydrochlorin + S-Adenosyl-L-methionine <=> Cobalt-factor III + S-Adenosyl-L-homocysteine (R05808, EC 2.1.1.151). Catalysed by precorrin-2/cobalt-factor-2 C20-methyltransferase: H045_23820.
5) Cobalt-factor III => Cobalt-precorrin 4. S-Adenosyl-L-methionine + Cobalt-factor III + Reduced acceptor <=> S-Adenosyl-L-homocysteine + Cobalt-precorrin 4 + Acceptor (R11580, EC 2.1.1.272). Catalysed by cobalt-precorrin 5A hydrolase / cobalt-factor III methyltransferase / precorrin-3B C17-methyltransferase: H045_23825.
6) Cobalt-precorrin 4 => Cobalt-precorrin 5A. Cobalt-precorrin 4 + S-Adenosyl-L-methionine <=> Cobalt-precorrin 5A + S-Adenosyl-L-homocysteine (R05810, EC 2.1.1.271). Catalysed by precorrin-4/cobalt-precorrin-4 C11-methyltransferase: H045_06990.
7) Cobalt-precorrin 5A => Cobalt-precorrin 5B. Cobalt-precorrin 5A + H2O <=> Cobalt-precorrin 5B + Acetaldehyde (R07772, EC 3.7.1.12). Catalysed by cobalt-precorrin 5A hydrolase: H045_06995; cobalt-precorrin 5A hydrolase / cobalt-factor III methyltransferase / precorrin-3B C17-methyltransferase: H045_23825.
8) Cobalt-precorrin 5B => Cobalt-precorrin 6. Reaction R07773. No gene is listed for this step.
9) Cobalt-precorrin 6 => Cobalt-dihydro-precorrin 6. Cobalt-precorrin 6 + NADH + H+ <=> Cobalt-dihydro-precorrin 6 + NAD+ (R05812, EC 1.3.1.106). Catalysed by precorrin-6A/cobalt-precorrin-6A reductase: H045_23800.
10) Cobalt-dihydro-precorrin 6 => Cobalt-precorrin 7. Cobalt-dihydro-precorrin 6 + S-Adenosyl-L-methionine <=> Cobalt-precorrin 7 + S-Adenosyl-L-homocysteine + CO2 (R07774, EC 2.1.1.196). Catalysed by precorrin-6B C5,15-methyltransferase / cobalt-precorrin-6B C5,C15-methyltransferase: H045_23805.
11) Cobalt-precorrin 7 => Cobalt-precorrin 8. Cobalt-precorrin 7 + S-Adenosyl-L-methionine <=> Cobalt-precorrin 8 + S-Adenosyl-L-homocysteine (R07775, EC 2.1.1.289). Catalysed by precorrin-6B C5,15-methyltransferase / cobalt-precorrin-6B C5,C15-methyltransferase: H045_23805.
12) Cobalt-precorrin 8 <=> Cobyrinate (R05814, EC 5.4.99.60). Catalysed by precorrin-8X/cobalt-precorrin-8 methylmutase: cobH.
13) Cobyrinate => Cob(II)yrinate a,c diamide. Cobyrinate + 2 L-Glutamine + 2 ATP + 2 H2O <=> Cob(II)yrinate a,c diamide + 2 L-Glutamate + 2 ADP + 2 Orthophosphate (R05815, EC 6.3.5.11). Catalysed by cobyrinic acid a,c-diamide synthase: H045_13370.

## Pimeloyl-ACP biosynthesis, BioC-BioH pathway, malonyl-ACP => pimeloyl-ACP (module M00572, partly present)
1) Malonyl-[acyl-carrier protein] => Malonyl-[acp] methyl ester. S-Adenosyl-L-methionine + Malonyl-[acyl-carrier protein] <=> S-Adenosyl-L-homocysteine + Malonyl-[acp] methyl ester (R09543, EC 2.1.1.197). Catalysed by malonyl-CoA O-methyltransferase: H045_18435.
2) Malonyl-[acp] methyl ester => 3-Ketoglutaryl-[acp] methyl ester. Malonyl-[acp] methyl ester + Malonyl-[acyl-carrier protein] <=> 3-Ketoglutaryl-[acp] methyl ester + CO2 + Acyl-carrier protein (R10115, EC 2.3.1.179, 2.3.1.41). Catalysed by 3-oxoacyl-[acyl-carrier-protein] synthase I: H045_05380, H045_22990; 3-oxoacyl-[acyl-carrier-protein] synthase II: H045_14585, H045_22975.
3) 3-Ketoglutaryl-[acp] methyl ester => 3-Hydroxyglutaryl-[acp] methyl ester. 3-Ketoglutaryl-[acp] methyl ester + NADPH + H+ <=> 3-Hydroxyglutaryl-[acp] methyl ester + NADP+ (R10116, EC 1.1.1.100). Catalysed by 3-oxoacyl-[acyl-carrier protein] reductase: H045_02315, H045_02320, H045_07900, H045_08855, fabG (H045_10190), fabG (H045_14595), fabG (H045_22980), fabG (H045_23965).
4) 3-Hydroxyglutaryl-[acp] methyl ester => Enoylglutaryl-[acp] methyl ester. 3-Hydroxyglutaryl-[acp] methyl ester <=> Enoylglutaryl-[acp] methyl ester + H2O (R10117, EC 4.2.1.59). Catalysed by 3-hydroxyacyl-[acyl-carrier-protein] dehydratase: fabZ (H045_03215).
5) Enoylglutaryl-[acp] methyl ester => Glutaryl-[acp] methyl ester. Reaction R10118. No gene is listed for this step.
6) Glutaryl-[acp] methyl ester => 3-Ketopimeloyl-[acp] methyl ester. Glutaryl-[acp] methyl ester + Malonyl-[acyl-carrier protein] <=> 3-Ketopimeloyl-[acp] methyl ester + CO2 + Acyl-carrier protein (R10119, EC 2.3.1.179, 2.3.1.41). Catalysed by 3-oxoacyl-[acyl-carrier-protein] synthase I: H045_05380, H045_22990; 3-oxoacyl-[acyl-carrier-protein] synthase II: H045_14585, H045_22975.
7) 3-Ketopimeloyl-[acp] methyl ester => 3-Hydroxypimeloyl-[acp] methyl ester. 3-Ketopimeloyl-[acp] methyl ester + NADPH + H+ <=> 3-Hydroxypimeloyl-[acp] methyl ester + NADP+ (R10120, EC 1.1.1.100). Catalysed by 3-oxoacyl-[acyl-carrier protein] reductase: H045_02315, H045_02320, H045_07900, H045_08855, fabG.
8) 3-Hydroxypimeloyl-[acp] methyl ester => Enoylpimeloyl-[acp] methyl ester. 3-Hydroxypimeloyl-[acp] methyl ester <=> Enoylpimeloyl-[acp] methyl ester + H2O (R10121, EC 4.2.1.59). Catalysed by 3-hydroxyacyl-[acyl-carrier-protein] dehydratase: fabZ.
9) Enoylpimeloyl-[acp] methyl ester => Pimeloyl-[acyl-carrier protein] methyl ester. Reaction R10122. No gene is listed for this step.
10) Pimeloyl-[acyl-carrier protein] methyl ester => Pimeloyl-[acyl-carrier protein]. Pimeloyl-[acyl-carrier protein] methyl ester + H2O <=> Pimeloyl-[acyl-carrier protein] + Methanol (R09725, EC 3.1.1.85). Catalysed by pimeloyl-[acyl-carrier protein] methyl ester esterase: H045_18440.

## Thiamine biosynthesis, prokaryotes, AIR (+ DXP/glycine) => TMP/TPP (module M00895, partly present)
1) Sulfur-carrier protein => Adenylyl-[sulfur-carrier protein]. Reaction R07459. No gene is listed for this step.
2) Adenylyl-[sulfur-carrier protein] => Thiocarboxy-[sulfur-carrier protein]. [Enzyme]-S-sulfanylcysteine + Adenylyl-[sulfur-carrier protein] + Reduced acceptor <=> AMP + Thiocarboxy-[sulfur-carrier protein] + [Enzyme]-cysteine + Acceptor (R07461, EC 2.8.1.4). Catalysed by tRNA uracil 4-sulfurtransferase: H045_22610.
3) New starting compound: Glycine => Iminoglycine. Glycine + Oxygen <=> Iminoglycine + Hydrogen peroxide (R07463, EC 1.4.3.19). Catalysed by glycine oxidase: H045_00710.
4) 1-Deoxy-D-xylulose 5-phosphate + Iminoglycine + Thiocarboxy-[sulfur-carrier protein] => 2-[(2R,5Z)-2-Carboxy-4-methylthiazol-5(2H)-ylidene]ethyl phosphate. 1-Deoxy-D-xylulose 5-phosphate + Iminoglycine + Thiocarboxy-[sulfur-carrier protein] <=> 2-[(2R,5Z)-2-Carboxy-4-methylthiazol-5(2H)-ylidene]ethyl phosphate + Sulfur-carrier protein + 2 H2O (R10247, EC 2.8.1.10). Catalysed by thiazole synthase: thiG (H045_19290).
5) 2-[(2R,5Z)-2-Carboxy-4-methylthiazol-5(2H)-ylidene]ethyl phosphate => 2-(2-Carboxy-4-methylthiazol-5-yl)ethyl phosphate. Reaction R09977. No gene is listed for this step.
6) New starting compound: Aminoimidazole ribotide => 4-Amino-2-methyl-5-(phosphooxymethyl)pyrimidine. Aminoimidazole ribotide + S-Adenosyl-L-methionine <=> 4-Amino-2-methyl-5-(phosphooxymethyl)pyrimidine + 5'-Deoxyadenosine + L-Methionine + Formate + CO (R03472, EC 4.1.99.17). Catalysed by phosphomethylpyrimidine synthase: H045_23310.
7) 4-Amino-2-methyl-5-(phosphooxymethyl)pyrimidine => 4-Amino-5-hydroxymethyl-2-methylpyrimidine diphosphate. ATP + 4-Amino-2-methyl-5-(phosphooxymethyl)pyrimidine <=> ADP + 4-Amino-5-hydroxymethyl-2-methylpyrimidine diphosphate (R04509, EC 2.7.4.7). Catalysed by hydroxymethylpyrimidine/phosphomethylpyrimidine kinase: H045_17385.
8) 4-Amino-5-hydroxymethyl-2-methylpyrimidine diphosphate + 2-(2-Carboxy-4-methylthiazol-5-yl)ethyl phosphate => Thiamin monophosphate. 4-Amino-5-hydroxymethyl-2-methylpyrimidine diphosphate + 2-(2-Carboxy-4-methylthiazol-5-yl)ethyl phosphate <=> Thiamin monophosphate + Diphosphate + CO2 (R10712, EC 2.5.1.3). Catalysed by thiamine-phosphate pyrophosphorylase: thiE (H045_17390).
9) Thiamin monophosphate => Thiamin diphosphate. ATP + Thiamin monophosphate <=> ADP + Thiamin diphosphate (R00617, EC 2.7.4.16). Catalysed by thiamine-monophosphate kinase: H045_17725.

## De novo pyrimidine biosynthesis, glutamine (+ PRPP) => UMP (module M00051, partly present)
1) L-Glutamine => Carbamoyl phosphate. 2 ATP + L-Glutamine + HCO3- + H2O <=> 2 ADP + Orthophosphate + L-Glutamate + Carbamoyl phosphate (R00575, EC 6.3.5.5). Catalysed by carbamoyl-phosphate synthase large subunit: carB (H045_16880); carbamoyl-phosphate synthase small subunit: H045_16885.
2) Carbamoyl phosphate => N-Carbamoyl-L-aspartate. Carbamoyl phosphate + L-Aspartate <=> Orthophosphate + N-Carbamoyl-L-aspartate (R01397, EC 2.1.3.2). Catalysed by aspartate carbamoyltransferase catalytic subunit: pyrB (H045_19215).
3) N-Carbamoyl-L-aspartate => (S)-Dihydroorotate. (S)-Dihydroorotate + H2O <=> N-Carbamoyl-L-aspartate (R01993, EC 3.5.2.3). Catalysed by dihydroorotase: H045_02660, pyrC (H045_19220), H045_20835.
4) (S)-Dihydroorotate => Orotate. (S)-Dihydroorotate + Quinone <=> Orotate + Hydroquinone (R01868, EC 1.3.5.2). Catalysed by dihydroorotate dehydrogenase: H045_13900.
5) Orotate + 5-Phospho-alpha-D-ribose 1-diphosphate => Orotidine 5'-phosphate. Orotidine 5'-phosphate + Diphosphate <=> Orotate + 5-Phospho-alpha-D-ribose 1-diphosphate (R01870, EC 2.4.2.10). Catalysed by orotate phosphoribosyltransferase: pyrE (H045_20245).
6) Orotidine 5'-phosphate => UMP. Orotidine 5'-phosphate <=> UMP + CO2 (R00965, EC 4.1.1.23). Catalysed by orotidine-5'-phosphate decarboxylase: H045_05455.

## Pantothenate biosynthesis, valine/L-aspartate => pantothenate (module M00119, partly present)
1) L-Valine <=> 3-Methyl-2-oxobutanoic acid. L-Valine + 2-Oxoglutarate <=> 3-Methyl-2-oxobutanoic acid + L-Glutamate (R01214, EC 2.6.1.42). Catalysed by branched-chain amino acid aminotransferase: H045_11895.
2) 3-Methyl-2-oxobutanoic acid => 2-Dehydropantoate. 5,10-Methylenetetrahydrofolate + 3-Methyl-2-oxobutanoic acid + H2O <=> Tetrahydrofolate + 2-Dehydropantoate (R01226, EC 2.1.2.11). Catalysed by 3-methyl-2-oxobutanoate hydroxymethyltransferase: panB (H045_16770).
3) 2-Dehydropantoate => (R)-Pantoate. (R)-Pantoate + NADP+ <=> 2-Dehydropantoate + NADPH + H+ (R02472, EC 1.1.1.169). Catalysed by 2-dehydropantoate 2-reductase: H045_04935, H045_15515.
4) New starting compound: L-Aspartate => beta-Alanine. Reaction R00489. No gene is listed for this step.
5) (R)-Pantoate + beta-Alanine => Pantothenate. ATP + (R)-Pantoate + beta-Alanine <=> AMP + Diphosphate + Pantothenate (R02473, EC 6.3.2.1). Catalysed by pantoate--beta-alanine ligase: panC (H045_16775).

## C1-unit interconversion, prokaryotes (module M00140, partly present)
1) Tetrahydrofolate => 5,10-Methylenetetrahydrofolate. 5,10-Methylenetetrahydrofolate + Glycine + H2O <=> Tetrahydrofolate + L-Serine (R00945, EC 2.1.2.1). Catalysed by glycine hydroxymethyltransferase: glyA (H045_17115), H045_18615.
2) 5,10-Methylenetetrahydrofolate <=> 5,10-Methenyltetrahydrofolate. 5,10-Methylenetetrahydrofolate + NADP+ <=> 5,10-Methenyltetrahydrofolate + NADPH (R01220, EC 1.5.1.5). Catalysed by methylenetetrahydrofolate dehydrogenase (NADP+) / methenyltetrahydrofolate cyclohydrolase: H045_11765.
3) 5,10-Methenyltetrahydrofolate <=> 10-Formyltetrahydrofolate. 5,10-Methenyltetrahydrofolate + H2O <=> 10-Formyltetrahydrofolate + H+ (R01655, EC 3.5.4.9). Catalysed by methylenetetrahydrofolate dehydrogenase (NADP+) / methenyltetrahydrofolate cyclohydrolase: H045_11765.
4) 10-Formyltetrahydrofolate => Tetrahydrofolate. Reaction R00943. No gene is listed for this step.

## Further reactions
1,4-Dihydroxy-2-naphthoyl-CoA => 1,4-Dihydroxy-2-naphthoate. 1,4-Dihydroxy-2-naphthoyl-CoA + H2O <=> 1,4-Dihydroxy-2-naphthoate + CoA (R07262, EC 3.1.2.28). Catalysed by 1,4-dihydroxy-2-naphthoyl-CoA hydrolase: H045_05420.
Demethylmenaquinol => Menaquinol. Demethylmenaquinol + S-Adenosyl-L-methionine <=> Menaquinol + S-Adenosyl-L-homocysteine (R09736, EC 2.1.1.163). Catalysed by demethylmenaquinone methyltransferase / 2-methoxy-6-polyprenyl-1,4-benzoquinol methylase: ubiE.
Coproporphyrin III => Fe-coproporphyrin III. Fe-coproporphyrin III + 2 H+ <=> Coproporphyrin III + Fe2+ (R11329, EC 4.99.1.9). Catalysed by protoporphyrin/coproporphyrin ferrochelatase: hemH.
D-Glucose 1-phosphate => UDP-glucose. UTP + D-Glucose 1-phosphate <=> Diphosphate + UDP-glucose (R00289, EC 2.7.7.9). Catalysed by UTP--glucose-1-phosphate uridylyltransferase: H045_08470.
UDP-glucose => UDP-glucuronate. UDP-glucose + H2O + 2 NAD+ <=> UDP-glucuronate + 2 NADH + 2 H+ (R00286, EC 1.1.1.22). Catalysed by UDPglucose 6-dehydrogenase: H045_08685.
3-Aminopropanal => beta-Alanine. 3-Aminopropanal + NAD+ + H2O <=> beta-Alanine + NADH + H+ (R00904, EC 1.2.1.3). Catalysed by aldehyde dehydrogenase (NAD+): H045_07915, H045_13860.
8-Amino-7-(carboxyamino)nonanoate => Dethiobiotin. 8-Amino-7-(carboxyamino)nonanoate + ATP <=> Dethiobiotin + ADP + Orthophosphate (R12934, EC 6.3.3.3). Catalysed by dethiobiotin synthetase: bioD.
Chorismate => 4-Amino-4-deoxychorismate. Chorismate + L-Glutamine <=> 4-Amino-4-deoxychorismate + L-Glutamate (R01716, EC 2.6.1.85). Catalysed by para-aminobenzoate synthetase component I: H045_14080.
4-Amino-4-deoxychorismate => 4-Aminobenzoate. 4-Amino-4-deoxychorismate <=> 4-Aminobenzoate + Pyruvate (R05553, EC 4.1.3.38). Catalysed by 4-amino-4-deoxychorismate lyase: H045_14580.
Phylloquinone => Phylloquinol. Phylloquinone + NADH + H+ <=> Phylloquinol + NAD+ (R03816, EC 1.6.5.2). Catalysed by NAD(P)H dehydrogenase (quinone): H045_11120.
Heme => Heme O. Heme + H2O + trans,trans-Farnesyl diphosphate <=> Heme O + Diphosphate (R07411, EC 2.5.1.141). Catalysed by heme o synthase: H045_16365.
GTP => 7,8-Dihydroneopterin 3'-triphosphate. GTP + H2O <=> 7,8-Dihydroneopterin 3'-triphosphate + Formate (R00424, EC 3.5.4.16). Catalysed by GTP cyclohydrolase IA: folE, H045_16470; GTP cyclohydrolase IB: H045_20810.
7,8-Dihydroneopterin 3'-triphosphate => 6-Pyruvoyltetrahydropterin. 7,8-Dihydroneopterin 3'-triphosphate <=> 6-Pyruvoyltetrahydropterin + Triphosphate (R04286, EC 4.2.3.12). Catalysed by 6-pyruvoyltetrahydropterin/6-carboxytetrahydropterin synthase: H045_06120.
4-Methyl-5-(2-phosphooxyethyl)thiazole + 4-Amino-5-hydroxymethyl-2-methylpyrimidine diphosphate => Thiamin monophosphate. 4-Amino-5-hydroxymethyl-2-methylpyrimidine diphosphate + 4-Methyl-5-(2-phosphooxyethyl)thiazole <=> Diphosphate + Thiamin monophosphate (R03223, EC 2.5.1.3). Catalysed by thiamine-phosphate pyrophosphorylase: thiE.
Menaquinone => Menaquinol. Menaquinone + H+ + NADH <=> Menaquinol + NAD+ (R02964, EC 1.6.5.2). Catalysed by NAD(P)H dehydrogenase (quinone): H045_11120.
NAD+ => NADP+. ATP + NAD+ <=> ADP + NADP+ (R00104, EC 2.7.1.23). Catalysed by NAD+ kinase: ppnK (H045_09855).
Dihydrofolate <=> Folate. Dihydrofolate + NAD+ <=> Folate + NADH + H+ (R02235, EC 1.5.1.3). Catalysed by dihydrofolate reductase: H045_19415.
Folate => Tetrahydrofolate. Tetrahydrofolate + 2 NAD+ <=> Folate + 2 NADH + 2 H+ (R00937, EC 1.5.1.3). Catalysed by dihydrofolate reductase: H045_19415.
Tetrahydrofolate <=> THF-L-glutamate. ATP + Tetrahydrofolate + L-Glutamate <=> ADP + Orthophosphate + THF-L-glutamate (R00942, EC 6.3.2.17). Catalysed by dihydrofolate synthase / folylpolyglutamate synthase: H045_12165.
Folate => Tetrahydrofolate. Tetrahydrofolate + 2 NADP+ <=> Folate + 2 NADPH + 2 H+ (R00940, EC 1.5.1.3). Catalysed by dihydrofolate reductase: H045_19415.
Dihydrofolate <=> Folate. Dihydrofolate + NADP+ <=> Folate + NADPH + H+ (R02236, EC 1.5.1.3). Catalysed by dihydrofolate reductase: H045_19415.
4-Amino-5-hydroxymethyl-2-methylpyrimidine => 4-Amino-2-methyl-5-(phosphooxymethyl)pyrimidine. ATP + 4-Amino-5-hydroxymethyl-2-methylpyrimidine <=> ADP + 4-Amino-2-methyl-5-(phosphooxymethyl)pyrimidine (R03471, EC 2.7.1.49). Catalysed by hydroxymethylpyrimidine/phosphomethylpyrimidine kinase: H045_17385.
Enzyme N6-(dihydrolipoyl)lysine <=> Enzyme N6-(lipoyl)lysine. Enzyme N6-(dihydrolipoyl)lysine + NAD+ <=> Enzyme N6-(lipoyl)lysine + NADH + H+ (R07618, EC 1.8.1.4). Catalysed by dihydrolipoyl dehydrogenase: H045_05325, H045_11890.
Pyridoxal <=> Pyridoxal phosphate. ATP + Pyridoxal <=> ADP + Pyridoxal phosphate (R00174, EC 2.7.1.35). Catalysed by pyridoxine kinase: H045_20770.
L-Methionine => S-Adenosyl-L-methionine. Orthophosphate + Diphosphate + S-Adenosyl-L-methionine <=> ATP + L-Methionine + H2O (R00177, EC 2.5.1.6). Catalysed by S-adenosylmethionine synthetase: H045_18865.
Nicotinamide => Nicotinate. Nicotinamide + H2O <=> Nicotinate + Ammonia (R01268, EC 3.5.1.19). Catalysed by nicotinamidase/pyrazinamidase: H045_09935.
Nicotinate => Nicotinate D-ribonucleotide. Nicotinate D-ribonucleotide + Diphosphate + ADP + Orthophosphate <=> Nicotinate + 5-Phospho-alpha-D-ribose 1-diphosphate + ATP + H2O + H+ (R01724, EC 6.3.4.21). Catalysed by nicotinate phosphoribosyltransferase: H045_23580.
Cob(I)alamin => Cobamide coenzyme. ATP + Cob(I)alamin <=> Triphosphate + Cobamide coenzyme (R01492, EC 2.5.1.17). Catalysed by cob(I)alamin adenosyltransferase: H045_15525; cob(I)alamin adenosyltransferase: H045_13375.
Pyridoxine <=> Pyridoxine phosphate. ATP + Pyridoxine <=> ADP + Pyridoxine phosphate (R01909, EC 2.7.1.35). Catalysed by pyridoxine kinase: H045_20770.
3-(4-Hydroxyphenyl)pyruvate => Homogentisate. 3-(4-Hydroxyphenyl)pyruvate + Oxygen <=> Homogentisate + CO2 (R02521, EC 1.13.11.27). Catalysed by 4-hydroxyphenylpyruvate dioxygenase: H045_08520.
L-Cysteine => [Enzyme]-S-sulfanylcysteine. [Enzyme]-cysteine + L-Cysteine <=> [Enzyme]-S-sulfanylcysteine + L-Alanine (R07460, EC 2.8.1.7). Catalysed by cysteine desulfurase: H045_05920, H045_16210.
Reduced FMN => Dimethylbenzimidazole. Reduced FMN + Oxygen <=> Dimethylbenzimidazole + D-Erythrose 4-phosphate + H2O (R09083, EC 1.13.11.79). Catalysed by 5,6-dimethylbenzimidazole synthase: H045_13365.
7,8-Dihydrobiopterin => Tetrahydrobiopterin. Tetrahydrobiopterin + NADP+ <=> 7,8-Dihydrobiopterin + NADPH + H+ (R11765, EC 1.5.1.3). Catalysed by dihydrofolate reductase: H045_19415.
THF-polyglutamate <=> THF-polyglutamate. ATP + THF-polyglutamate(n) + L-Glutamate <=> ADP + Orthophosphate + THF-polyglutamate(n+1) (R04241, EC 6.3.2.17). Catalysed by dihydrofolate synthase / folylpolyglutamate synthase: H045_12165.

## Modules complete in this genome
Riboflavin biosynthesis, plants and bacteria, GTP => riboflavin/FMN/FAD (M00125)
Tetrahydrofolate biosynthesis, GTP => THF (M00126)
Adenine ribonucleotide biosynthesis, IMP => ADP,ATP (M00049)
Pyrimidine ribonucleotide biosynthesis, UMP => UDP/UTP,CDP/CTP (M00052)
NAD biosynthesis, aspartate => quinolinate => NAD (M00115)
Ubiquinone biosynthesis, prokaryotes, chorismate (+ polyprenyl-PP) => ubiquinol (M00117)
Glutathione biosynthesis, glutamate => glutathione (M00118)
Coenzyme A biosynthesis, pantothenate => CoA (M00120)
Heme biosynthesis, plants and bacteria, glutamate => heme (M00121)
Cobalamin biosynthesis, cobyrinate a,c-diamide => cobalamin (M00122)
Biotin biosynthesis, pimeloyl-ACP/CoA => biotin (M00123)
Pyridoxal phosphate biosynthesis, erythrose-4P => pyridoxal-P (M00124)
Siroheme biosynthesis, glutamyl-tRNA => siroheme (M00846)
Lipoic acid biosynthesis, plants and bacteria, octanoyl-ACP => dihydrolipoyl-E2/H (M00881)
Molybdenum cofactor biosynthesis, GTP => molybdenum cofactor (M00880)
